Inositol phosphate metabolism - Campylobacter jejuni subsp. jejuni M1
KEGG pathway cjm00562
Organism: Campylobacter jejuni subsp. jejuni M1 (Prokaryotes > Bacteria > Campylobacterota > Campylobacter)
Projected from a reference pathway through KEGG orthologs, so not all of it need apply to this organism.
Class: Metabolism > Carbohydrate metabolism

## Reactions
  1D-myo-Inositol 3-phosphate => myo-Inositol. 1D-myo-Inositol 3-phosphate + H2O <=> myo-Inositol + Orthophosphate (R01187, EC 3.1.3.25). Catalysed by myo-inositol-1(or 4)-monophosphatase: CJM1_0127.
  Inositol 1-phosphate => myo-Inositol. Inositol 1-phosphate + H2O <=> myo-Inositol + Orthophosphate (R01185, EC 3.1.3.25). Catalysed by myo-inositol-1(or 4)-monophosphatase: CJM1_0127.
  Glycerone phosphate => D-Glyceraldehyde 3-phosphate. D-Glyceraldehyde 3-phosphate <=> Glycerone phosphate (R01015, EC 5.3.1.1). Catalysed by triosephosphate isomerase (TIM): tpiA (CJM1_1358).
  myo-Inositol 4-phosphate => myo-Inositol. myo-Inositol 4-phosphate + H2O <=> myo-Inositol + Orthophosphate (R01186, EC 3.1.3.25). Catalysed by myo-inositol-1(or 4)-monophosphatase: CJM1_0127.
